One subsystem of AGORA2 Lactobacillus fermentum CECT 5716, a genome-scale metabolic model of Lactobacillus fermentum CECT 5716, version 2.01: 134 reactions and 86 genes.
Reactions are grouped by the subsystem they have in other AGORA2 strains.

reaction | equation | compartment | EC | gene rule | PMID
4-aminobenzoic acid transport via proton symport | 4-Aminobenzoate [extracellular] + H+ [extracellular] => 4-Aminobenzoate [cytoplasm] + H+ [cytoplasm] | several | - | - | -
5-Fluorouracil transport via Faciliated Diffusion | 5-Fluorouracil [extracellular] <=> 5-Fluorouracil [cytoplasm] | several | - | - | -
Acetaldehyde Reversible Transport | Acetaldehyde [extracellular] <=> Acetaldehyde [cytoplasm] | several | - | - | -
N-Acetyl-D-glucosamine transport via PEP:Pyr PTS | N-acetyl-D-glucosamine [extracellular] + Phosphoenolpyruvate [cytoplasm] => N-acetyl-D-glucosamine 6-phosphate(2-) [cytoplasm] + Pyruvate [cytoplasm] | several | 2.7.1.69 | (LC40_RS09885 or LC40_RS07875) and unknown genes | -
acetate transporter | Acetate [extracellular] <=> Acetate [cytoplasm] | several | - | - | -
adenine transport in via proton symport | Adenine [extracellular] + H+ [extracellular] => Adenine [cytoplasm] + H+ [cytoplasm] | several | - | - | -
2-oxoglutarate reversible transport via symport | 2-Oxoglutarate [extracellular] + H+ [extracellular] <=> 2-Oxoglutarate [cytoplasm] + H+ [cytoplasm] | several | - | LC40_RS00900 | -
Transport of Alanine via Pat4 | L-alanine [extracellular] <=> L-alanine [cytoplasm] | several | - | 712938.3.1206.peg or 712938.3.1674.peg or 712938.3.1675.peg or 712938.3.1676.peg or 712938.3.1677.peg or 712938.3.1825.peg | -
L-alanine transport in via proton symport | L-alanine [extracellular] + H+ [extracellular] => L-alanine [cytoplasm] + H+ [cytoplasm] | several | - | - | -
arbutin transport via PEP:Pyr PTS | Arbutin [extracellular] + Phosphoenolpyruvate [cytoplasm] => Arbutin 6-phosphate [cytoplasm] + Pyruvate [cytoplasm] | several | - | (LC40_RS09885 or LC40_RS07875) and unknown genes | -
L-arabinose transport via proton symport | L-arabinose [extracellular] + H+ [extracellular] <=> L-arabinose [cytoplasm] + H+ [cytoplasm] | several | - | LC40_RS08870 | -
L-arginine transport via ABC system | L-arginine [extracellular] + ATP [cytoplasm] + H2O [cytoplasm] => ADP [cytoplasm] + L-arginine [cytoplasm] + H+ [cytoplasm] + phosphate [cytoplasm] | several | 3.6.3.21 | 712938.3.1695_30.peg | -
Y+Lat2 Utilized Transport | L-arginine [extracellular] + Ornithine [cytoplasm] <=> L-arginine [cytoplasm] + Ornithine [extracellular] | several | - | 712938.3.1097.peg or 712938.3.1433.peg or 712938.3.263.peg or 712938.3.264.peg | -
L-aspartate reversible transport via proton symport | L-aspartate [extracellular] + H+ [extracellular] <=> L-aspartate [cytoplasm] + H+ [cytoplasm] | several | - | - | -
Benzamide transport via proton symport | Benzamide [extracellular] + H+ [extracellular] <=> Benzamide [cytoplasm] + H+ [cytoplasm] | several | - | - | -
beta-glucuronidase reaction product export Benzoate | benzoate [cytoplasm] => benzoate [extracellular] | several | - | - | -
Calcium transport via proton antiport, irreversible | calcium(2+) [extracellular] + H+ [cytoplasm] => calcium(2+) [cytoplasm] + H+ [extracellular] | several | - | - | -
Cob(1)alamin transport via ABC system | ATP [cytoplasm] + Cob(I)alamin [extracellular] + H2O [cytoplasm] => ADP [cytoplasm] + Cob(I)alamin [cytoplasm] + H+ [cytoplasm] + phosphate [cytoplasm] | several | 3.6.3.33 | unknown gene and LC40_RS06255 and unknown genes | -
Cob(II)alamin transport via ABC system | ATP [cytoplasm] + Cob(II)alamin [extracellular] + H2O [cytoplasm] => ADP [cytoplasm] + Cob(II)alamin [cytoplasm] + H+ [cytoplasm] + phosphate [cytoplasm] | several | - | unknown genes and LC40_RS06255 | -
cellobiose transport via PEPPyr PTS | cellobiose [extracellular] + Phosphoenolpyruvate [cytoplasm] => 6-Phospho-beta-D-glucosyl-(1,4)-D-glucose [cytoplasm] + Pyruvate [cytoplasm] | several | - | LC40_RS06485 and unknown gene | -
citrate transport in via proton symport | Citrate [extracellular] + H+ [extracellular] => Citrate [cytoplasm] + H+ [cytoplasm] | several | - | - | -
CO2 Transporter via Diffusion | CO2 [extracellular] <=> CO2 [cytoplasm] | several | - | - | -
cobalt transport in/out via permease (no H+) | Co2+ [cytoplasm] <=> Co2+ [extracellular] | several | - | LC40_RS09655 | -
Copper transport via ABC system | ATP [cytoplasm] + Cu2+ [extracellular] + H2O [cytoplasm] => ADP [cytoplasm] + Cu2+ [cytoplasm] + H+ [cytoplasm] + phosphate [cytoplasm] | several | 3.6.3.4 | - | -
diacetyl transport out via proton antiport | Diacetyl [cytoplasm] + H+ [extracellular] => Diacetyl [extracellular] + H+ [cytoplasm] | several | - | - | -
D-Alanine Transport via Proton Symport | D-alanine [extracellular] + H+ [extracellular] <=> D-alanine [cytoplasm] + H+ [cytoplasm] | several | - | LC40_RS00400 or (unknown gene and LC40_RS00400) | -
Dextrin uptake via ABC transporter | ATP [cytoplasm] + Dextrin [extracellular] + H2O [cytoplasm] => ADP [cytoplasm] + Dextrin [cytoplasm] + H+ [cytoplasm] + phosphate [cytoplasm] | several | - | - | -
Deoxyribose transport via ABC system | ATP [cytoplasm] + 2-deoxy-D-ribose [extracellular] + H2O [cytoplasm] => ADP [cytoplasm] + 2-deoxy-D-ribose [cytoplasm] + H+ [cytoplasm] + phosphate [cytoplasm] | several | - | unknown genes and LC40_RS09895 | -
d_Serine transport via proton symport | H+ [extracellular] + D-serine [extracellular] <=> H+ [cytoplasm] + D-serine [cytoplasm] | several | - | LC40_RS00400 | -
D-Lactate Transport via Proton Symport | H+ [extracellular] + D-lactate [extracellular] <=> H+ [cytoplasm] + D-lactate [cytoplasm] | several | - | - | -
ethanol reversible transport via proton symport | Ethanol [extracellular] + H+ [extracellular] <=> Ethanol [cytoplasm] + H+ [cytoplasm] | several | - | - | -
5-fluorocytosine transport via Faciliated Diffusion | 5-Fluorocytosine [extracellular] <=> 5-Fluorocytosine [cytoplasm] | several | - | - | -
iron (III) transport via ABC system | ATP [cytoplasm] + Fe3+ [extracellular] + H2O [cytoplasm] => ADP [cytoplasm] + Fe3+ [cytoplasm] + H+ [cytoplasm] + phosphate [cytoplasm] | several | 3.6.3.30 | - | -
D-fructose transport via PEP:Pyr PTS | D-Fructose [extracellular] + Phosphoenolpyruvate [cytoplasm] => D-Fructose 1-phosphate [cytoplasm] + Pyruvate [cytoplasm] | several | - | unknown genes and (LC40_RS07875 or LC40_RS09885) and unknown genes | -
Galactitol transport via PEP:Pyr PTS | galactitol [extracellular] + Phosphoenolpyruvate [cytoplasm] => Galactitol 1-phosphate [cytoplasm] + Pyruvate [cytoplasm] | several | - | (LC40_RS09885 or LC40_RS07875) and unknown genes and LC40_RS09925 | -
D-galactose transport via ABC system | ATP [cytoplasm] + D-Galactose [extracellular] + H2O [cytoplasm] => ADP [cytoplasm] + D-Galactose [cytoplasm] + H+ [cytoplasm] + phosphate [cytoplasm] | several | 3.6.3.17 | - | -
Galactose Transport (Uniport) | D-Galactose [extracellular] <=> D-Galactose [cytoplasm] | several | - | - | -
D-Galactose Transport via Proton Symport | D-Galactose [extracellular] + 2 H+ [extracellular] => D-Galactose [cytoplasm] + 2 H+ [cytoplasm] | several | - | LC40_RS08870 or LC40_RS09890 | -
D-glucosamine transport via PEP:Pyr PTS | D-Glucosamine [extracellular] + Phosphoenolpyruvate [cytoplasm] => D-Glucosamine 6-phosphate [cytoplasm] + Pyruvate [cytoplasm] | several | - | (LC40_RS09885 or LC40_RS07875) and unknown gene | -
D-gluconate transport via proton symport, reversible | D-gluconate [extracellular] + H+ [extracellular] <=> D-gluconate [cytoplasm] + H+ [cytoplasm] | several | - | LC40_RS06075 | -
D-glucose transport via ABC system | ATP [cytoplasm] + D-glucose [extracellular] + H2O [cytoplasm] => ADP [cytoplasm] + D-glucose [cytoplasm] + H+ [cytoplasm] + phosphate [cytoplasm] | several | 3.6.3.17 | - | -
D-glucose transport via PEP:Pyr PTS | D-glucose [extracellular] + Phosphoenolpyruvate [cytoplasm] => D-Glucose 6-phosphate [cytoplasm] + Pyruvate [cytoplasm] | several | - | unknown genes and (LC40_RS07875 or LC40_RS09885) and unknown gene | -
D-glucose transport in via proton symport | D-glucose [extracellular] + H+ [extracellular] => D-glucose [cytoplasm] + H+ [cytoplasm] | several | - | LC40_RS09890 | -
L-glutamate transport via proton symport, reversible | L-glutamate [extracellular] + H+ [extracellular] <=> L-glutamate [cytoplasm] + H+ [cytoplasm] | several | - | LC40_RS10045 | -
Glycine betaine transport via ABC system | ATP [cytoplasm] + glycine betaine [extracellular] + H2O [cytoplasm] => ADP [cytoplasm] + glycine betaine [cytoplasm] + H+ [cytoplasm] + phosphate [cytoplasm] | several | - | LC40_RS05495 | -
glycerol-3-phosphate transport in via proton symport irreversible | Glycerol 3-phosphate [extracellular] + H+ [extracellular] => Glycerol 3-phosphate [cytoplasm] + H+ [cytoplasm] | several | - | LC40_RS09790 | -
Glycerol Transport via Channel | Glycerol [cytoplasm] <=> Glycerol [extracellular] | several | - | LC40_RS09850 | -
Glycine Reversible Transport via Proton Symport | Glycine [extracellular] + H+ [extracellular] <=> Glycine [cytoplasm] + H+ [cytoplasm] | several | - | 712938.3.1206_7.peg or 712938.3.1674_7.peg or 712938.3.1675_7.peg or 712938.3.1676_7.peg or 712938.3.1677_7.peg or 712938.3.1825_7.peg | -
oxidized glutathione irreversible uniport | Oxidized glutathione [extracellular] => Oxidized glutathione [cytoplasm] | several | - | - | -
guanine transport in via proton symport | Guanine [extracellular] + H+ [extracellular] => Guanine [cytoplasm] + H+ [cytoplasm] | several | - | - | -
H2O Transport via Diffusion | H2O [extracellular] <=> H2O [cytoplasm] | several | - | - | -
Heme transport via ABC system | ATP [cytoplasm] + H2O [cytoplasm] + Protoheme [extracellular] => ADP [cytoplasm] + H+ [cytoplasm] + Protoheme [cytoplasm] + phosphate [cytoplasm] | several | 3.6.3.41 | - | -
Hydroxymethylpyrimidine transport via ABC | 4-Amino-5-hydroxymethyl-2-methylpyrimidine [extracellular] + ATP [cytoplasm] + H2O [cytoplasm] => 4-Amino-5-hydroxymethyl-2-methylpyrimidine [cytoplasm] + ADP [cytoplasm] + H+ [cytoplasm] + phosphate [cytoplasm] | several | - | 712938.3.1919_26.peg or 712938.3.2137_26.peg or 712938.3.2138_29.peg or 712938.3.2139_28.peg | -
Hydroxymethylpyrimidine transport via proton symporter | 4-Amino-5-hydroxymethyl-2-methylpyrimidine [extracellular] + H+ [extracellular] => 4-Amino-5-hydroxymethyl-2-methylpyrimidine [cytoplasm] + H+ [cytoplasm] | several | - | 712938.3.1080.peg or 712938.3.1081.peg | -
L isoleucine transport in via proton symport | H+ [extracellular] + L-isoleucine [extracellular] => H+ [cytoplasm] + L-isoleucine [cytoplasm] | several | - | LC40_RS01665 | -
Transport of L-Isoleucine  via Diffusion | L-isoleucine [extracellular] <=> L-isoleucine [cytoplasm] | several | - | 712938.3.1387_30.peg | -
Transport of L-Isoleucine  via Sodium Symport | L-isoleucine [extracellular] + Sodium [extracellular] => L-isoleucine [cytoplasm] + Sodium [cytoplasm] | several | - | 712938.3.238_27.peg | -
Lactulose transport via proton symport | H+ [extracellular] + Lactulose [extracellular] <=> H+ [cytoplasm] + Lactulose [cytoplasm] | several | - | - | -
L-leucine reversible transport via proton symport | H+ [extracellular] + L-leucine [extracellular] <=> H+ [cytoplasm] + L-leucine [cytoplasm] | several | - | LC40_RS01665 | -
Transport of L-Leucine via Sodium Symport | L-leucine [extracellular] + Sodium [extracellular] => L-leucine [cytoplasm] + Sodium [cytoplasm] | several | - | 712938.3.238_27.peg | -
L-Lactate Reversible Transport via Proton Symport | H+ [extracellular] + L-lactate [extracellular] <=> H+ [cytoplasm] + L-lactate [cytoplasm] | several | - | - | -
maltose transport via ABC system | ATP [cytoplasm] + H2O [cytoplasm] + Maltose [extracellular] => ADP [cytoplasm] + H+ [cytoplasm] + Maltose [cytoplasm] + phosphate [cytoplasm] | several | 3.6.3.19 | - | -
maltose transport via PEP:Pyr PTS | Maltose [extracellular] + Phosphoenolpyruvate [cytoplasm] => Maltose 6-phosphate [cytoplasm] + Pyruvate [cytoplasm] | several | - | (LC40_RS07875 or LC40_RS09885) and unknown genes | -
mannotriose transport via ABC transporter | ATP [cytoplasm] + H2O [cytoplasm] + mannotriose (beta-1,4) [extracellular] => ADP [cytoplasm] + H+ [cytoplasm] + mannotriose (beta-1,4) [cytoplasm] + phosphate [cytoplasm] | several | - | - | -
D-mannose transport via PEP:Pyr PTS | D-Mannose [extracellular] + Phosphoenolpyruvate [cytoplasm] => D-Mannose 6-phosphate [cytoplasm] + Pyruvate [cytoplasm] | several | - | LC40_RS02250 or (unknown gene and LC40_RS02240 and (LC40_RS09885 or LC40_RS07875) and LC40_RS02240 and LC40_RS02245) | -
melibiose transport via ABC system (import) | ATP [cytoplasm] + H2O [cytoplasm] + Melibiose [extracellular] => ADP [cytoplasm] + H+ [cytoplasm] + Melibiose [cytoplasm] + phosphate [cytoplasm] | several | - | - | -
D-methionine transport via ABC system | ATP [cytoplasm] + H2O [cytoplasm] + D-Methionine [extracellular] => ADP [cytoplasm] + H+ [cytoplasm] + D-Methionine [cytoplasm] + phosphate [cytoplasm] | several | - | unknown gene and (LC40_RS00295 or WP_014562336.1 or LC40_RS01040 or LC40_RS04670) and LC40_RS00305 | -
L-methionine S-oxide transport via ABC system | ATP [cytoplasm] + H2O [cytoplasm] + L-Methionine Sulfoxide [extracellular] => ADP [cytoplasm] + H+ [cytoplasm] + L-Methionine Sulfoxide [cytoplasm] + phosphate [cytoplasm] | several | - | (WP_014562336.1 or LC40_RS00295 or LC40_RS01040 or LC40_RS04670) and LC40_RS00305 and unknown gene | -
L-methionine R-oxide transport via ABC system | ATP [cytoplasm] + H2O [cytoplasm] + L-methionine-R-sulfoxide [extracellular] => ADP [cytoplasm] + H+ [cytoplasm] + L-methionine-R-sulfoxide [cytoplasm] + phosphate [cytoplasm] | several | - | unknown gene and (WP_014562336.1 or LC40_RS00295 or LC40_RS04670 or LC40_RS01040) and LC40_RS00305 | -
L-methionine transport via ABC system | ATP [cytoplasm] + H2O [cytoplasm] + L-methionine [extracellular] => ADP [cytoplasm] + H+ [cytoplasm] + L-methionine [cytoplasm] + phosphate [cytoplasm] | several | - | 712938.3.110_25.peg or 712938.3.322_25.peg or 712938.3.323_23.peg or 712938.3.324_24.peg or 712938.3.919_25.peg | -
Menaquinone secretion (menaquinone 7) | Menaquinone 7 [extracellular] => Menaquinone 7 [cytoplasm] | several | - | - | -
mannitol transport via PEP:Pyr PTS | D-Mannitol [extracellular] + Phosphoenolpyruvate [cytoplasm] => D-Mannitol 1-phosphate [cytoplasm] + Pyruvate [cytoplasm] | several | - | unknown genes and (LC40_RS09885 or LC40_RS07875) and unknown genes | -
manganese transport in via proton symport | H+ [extracellular] + Mn2+ [extracellular] => H+ [cytoplasm] + Mn2+ [cytoplasm] | several | - | LC40_RS10425 | -
Transport of Thf, Extracellular | 5-Methyltetrahydrofolate [cytoplasm] => 5-Methyltetrahydrofolate [extracellular] | several | - | - | -
Nicotinic acid transport by proton symport reversible | H+ [cytoplasm] + Nicotinate [cytoplasm] <=> H+ [extracellular] + Nicotinate [extracellular] | several | - | - | -
Sodium Proton Antiporter (H:Na Is 1:1) | H+ [extracellular] + Sodium [cytoplasm] <=> H+ [cytoplasm] + Sodium [extracellular] | several | - | LC40_RS06470 or (LC40_RS06470 and LC40_RS08270) | -
Nicotinamide transport by proton symport reversible | H+ [cytoplasm] + Nicotinamide [cytoplasm] <=> H+ [extracellular] + Nicotinamide [extracellular] | several | - | - | -
Transport of Ammonium ion | Ammonium [extracellular] <=> Ammonium [cytoplasm] | several | 3.2.1.18 | - | -
nickel transport via ABC system | ATP [cytoplasm] + H2O [cytoplasm] + nickel [extracellular] => ADP [cytoplasm] + H+ [cytoplasm] + nickel [cytoplasm] + phosphate [cytoplasm] | several | 3.6.3.24 | LC40_RS09840 | -
NMN permease | NMN [extracellular] => NMN [cytoplasm] | several | - | 712938.3.2079_8.peg | -
nitrate transport in via nitrite antiport | Nitrite [cytoplasm] + Nitrate [extracellular] => Nitrite [extracellular] + Nitrate [cytoplasm] | several | - | 712938.3.1312_9.peg or 712938.3.1313_9.peg | -
O2 transport in via diffusion | O2 [extracellular] => O2 [cytoplasm] | several | - | - | -
phosphate transport via ABC system | ATP [cytoplasm] + H2O [cytoplasm] + phosphate [extracellular] => ADP [cytoplasm] + H+ [cytoplasm] + 2 phosphate [cytoplasm] | several | 3.6.3.27 | LC40_RS07015 and LC40_RS07020 and LC40_RS07010 and LC40_RS07005 | -
Pantothenate transport via ECF transporter | ATP [cytoplasm] + H2O [cytoplasm] + (R)-Pantothenate [extracellular] => ADP [cytoplasm] + H+ [cytoplasm] + phosphate [cytoplasm] + (R)-Pantothenate [cytoplasm] | several | - | 712938.3.1713.peg or 712938.3.1714.peg | -
L-proline transport via ABC system | ATP [cytoplasm] + H2O [cytoplasm] + L-proline [extracellular] => ADP [cytoplasm] + H+ [cytoplasm] + phosphate [cytoplasm] + L-proline [cytoplasm] | several | - | LC40_RS05495 | -
Transport of Pyridoxamine via Diffusion | Pyridoxamine [extracellular] <=> Pyridoxamine [cytoplasm] | several | - | - | -
Pyridoxine transport via ECF transporter | ATP [cytoplasm] + H2O [cytoplasm] + Pyridoxine [extracellular] => ADP [cytoplasm] + H+ [cytoplasm] + phosphate [cytoplasm] + Pyridoxine [cytoplasm] | several | - | 712938.3.1121_18.peg | -
Transport of Pyridoxal | Pyridoxal [extracellular] <=> Pyridoxal [cytoplasm] | several | - | - | -
Ubiquinone-8 uptake via ABC transporter | ATP [cytoplasm] + H2O [cytoplasm] + Ubiquinone-8 [extracellular] => ADP [cytoplasm] + H+ [cytoplasm] + phosphate [cytoplasm] + Ubiquinone-8 [cytoplasm] | several | - | - | -
raffinose transport via ABC system (import) | ATP [cytoplasm] + H2O [cytoplasm] + Raffinose [extracellular] => ADP [cytoplasm] + H+ [cytoplasm] + phosphate [cytoplasm] + Raffinose [cytoplasm] | several | - | - | -
riboflavin transport in via proton symport reversible | H+ [extracellular] + Riboflavin [extracellular] <=> H+ [cytoplasm] + Riboflavin [cytoplasm] | several | - | LC40_RS05120 | -
salicin transport via PEP:Pyr PTS | Phosphoenolpyruvate [cytoplasm] + Salicin [extracellular] => Pyruvate [cytoplasm] + Salicin 6-phosphate [cytoplasm] | several | - | unknown genes and (LC40_RS07875 or LC40_RS09885) and unknown gene | -
D sorbitol transport via PEPPyr PTS | Phosphoenolpyruvate [cytoplasm] + D-glucitol [extracellular] => Pyruvate [cytoplasm] + D-Sorbitol 6-phosphate [cytoplasm] | several | - | unknown genes and (LC40_RS09885 or LC40_RS07875) and unknown gene | -
L-serine reversible transport via proton symport | H+ [extracellular] + L-serine [extracellular] <=> H+ [cytoplasm] + L-serine [cytoplasm] | several | - | LC40_RS00400 | -
sulfate transport in via proton symport | H+ [extracellular] + sulfate [extracellular] <=> H+ [cytoplasm] + sulfate [cytoplasm] | several | - | - | -
spermidine transport via ABC system | ATP [cytoplasm] + H2O [cytoplasm] + Spermidine [extracellular] => ADP [cytoplasm] + H+ [cytoplasm] + phosphate [cytoplasm] + Spermidine [cytoplasm] | several | 3.6.3.31 | - | -
stachyose transport via ABC system (import) | ATP [cytoplasm] + H2O [cytoplasm] + Stachyose [extracellular] => ADP [cytoplasm] + H+ [cytoplasm] + phosphate [cytoplasm] + Stachyose [cytoplasm] | several | - | - | -
Succinate transport via diffusion | Succinate [cytoplasm] <=> Succinate [extracellular] | several | - | - | -
sucrose transport via PEP:Pyr PTS | Phosphoenolpyruvate [cytoplasm] + Sucrose [extracellular] => Pyruvate [cytoplasm] + Sucrose 6-phosphate [cytoplasm] | several | 2.7.1.69 | unknown gene and LC40_RS09040 and LC40_RS09040 and (LC40_RS07875 or LC40_RS09885) | -
D-Tagatose transport via ABC system | ATP [cytoplasm] + H2O [cytoplasm] + D-tagatose [extracellular] => ADP [cytoplasm] + H+ [cytoplasm] + phosphate [cytoplasm] + D-tagatose [cytoplasm] | several | - | - | -
Tetrahydrofolate secretion | 5,6,7,8-Tetrahydrofolate [cytoplasm] => 5,6,7,8-Tetrahydrofolate [extracellular] | several | - | - | -
Thymidine Transport in via Proton Symport Reversible | H+ [extracellular] + Thymidine [extracellular] <=> H+ [cytoplasm] + Thymidine [cytoplasm] | several | - | - | -
thiamine transport via ABC system | ATP [cytoplasm] + H2O [cytoplasm] + Thiamin [extracellular] => ADP [cytoplasm] + H+ [cytoplasm] + phosphate [cytoplasm] + Thiamin [cytoplasm] | several | - | LC40_RS09720 and LC40_RS09725 and unknown gene | -
trehalose transport via PEP:Pyr PTS | Phosphoenolpyruvate [cytoplasm] + Trehalose [extracellular] => Pyruvate [cytoplasm] + alpha,alpha-Trehalose 6-phosphate [cytoplasm] | several | 2.7.1.69 | unknown genes and (LC40_RS07875 or LC40_RS09885) | -
L-tryptophan reversible transport via proton symport | H+ [extracellular] + L-tryptophan [extracellular] <=> H+ [cytoplasm] + L-tryptophan [cytoplasm] | several | - | - | -
thiosulfate transport via ABC system | ATP [cytoplasm] + H2O [cytoplasm] + thiosulfate(2-) [extracellular] => ADP [cytoplasm] + H+ [cytoplasm] + phosphate [cytoplasm] + thiosulfate(2-) [cytoplasm] | several | 3.6.3.25 | - | -
uracil transport in via proton symport | H+ [extracellular] + uracil [extracellular] => H+ [cytoplasm] + uracil [cytoplasm] | several | - | LC40_RS02480 | -
L valine transport in via proton symport | H+ [extracellular] + L-valine [extracellular] => H+ [cytoplasm] + L-valine [cytoplasm] | several | - | LC40_RS01665 | -
L-Valine Transport via Diffusion (Extracellular to Cytosol) | L-valine [extracellular] <=> L-valine [cytoplasm] | several | - | 712938.3.1387_30.peg | -
L-Valine Transport in via Sodium Symport | Sodium [extracellular] + L-valine [extracellular] => Sodium [cytoplasm] + L-valine [cytoplasm] | several | - | 712938.3.238_27.peg | -
xanthine transport in via proton symport | H+ [extracellular] + Xanthine [extracellular] <=> H+ [cytoplasm] + Xanthine [cytoplasm] | several | - | 712938.3.1689.peg or 712938.3.2120.peg | -
D-Xylose Reversible Transport | aldehydo-D-xylose [extracellular] <=> aldehydo-D-xylose [cytoplasm] | several | - | LC40_RS08870 or (LC40_RS02295 and unknown gene) | -
Major Facilitator (Mfs) Tcdb:2.A.18.6.3 | L-glutamate [extracellular] + Sodium [extracellular] => L-glutamate [cytoplasm] + Sodium [cytoplasm] | several | - | LC40_RS10045 | -
Major Facilitator(MFS) TCDB:2.A.1.14.6 | Chloride [extracellular] <=> Chloride [cytoplasm] | several | - | WP_014562243.1 | -
7-Aminoclonazepam transport, reversible, hypothetical reaction | 7-Aminoclonazepam [extracellular] <=> 7-Aminoclonazepam [cytoplasm] | several | - | - | -
7-Amino Nitrozepam transport, reversible, hypothetical reaction | 7-Amino Nitrozepam [extracellular] <=> 7-Amino Nitrozepam [cytoplasm] | several | - | - | -
Chloramphenicol transport, reversible, hypothetical reaction | Chloramphenicol [extracellular] <=> Chloramphenicol [cytoplasm] | several | - | - | -
Clonazepam transport, reversible, hypothetical reaction | Clonazepam [extracellular] <=> Clonazepam [cytoplasm] | several | - | - | -
Nitrosochloramphenicol transport, reversible, hypothetical reaction | Nitrosochloramphenicol [extracellular] <=> Nitrosochloramphenicol [cytoplasm] | several | - | - | -
Nitrazepam transport, reversible, hypothetical reaction | Nitrazepam, Benzalin, Neozepam [extracellular] <=> Nitrazepam, Benzalin, Neozepam [cytoplasm] | several | - | - | -
cadmium transport out via antiport, reversible | Cadmium [cytoplasm] + H+ [extracellular] + potassium [extracellular] <=> Cadmium [extracellular] + H+ [cytoplasm] + potassium [cytoplasm] | several | - | LC40_RS08810 | -
potassium transport via uniport reversible (facilitated diffusion) | potassium [extracellular] <=> potassium [cytoplasm] | several | - | - | -
potassium proton antiporter irreversible | H+ [extracellular] + potassium [cytoplasm] => H+ [cytoplasm] + potassium [extracellular] | several | - | LC40_RS05055 | -
Zinc transport out via antiport | H+ [extracellular] + potassium [extracellular] + Zinc [cytoplasm] <=> H+ [cytoplasm] + potassium [cytoplasm] + Zinc [extracellular] | several | - | LC40_RS08810 | -
zinc transport via ABC system | ATP [cytoplasm] + H2O [cytoplasm] + Zinc [extracellular] => ADP [cytoplasm] + H+ [cytoplasm] + phosphate [cytoplasm] + Zinc [cytoplasm] | several | 3.6.3.5 | LC40_RS01120 and LC40_RS01110 and LC40_RS01115 | -
Folate Transport by ABCa11 | ATP [cytoplasm] + Folate [cytoplasm] + H2O [cytoplasm] => ADP [cytoplasm] + Folate [extracellular] + H+ [cytoplasm] + phosphate [cytoplasm] | several | - | 712938.3.1868_27.peg or 712938.3.1869_27.peg | -
Folate Transport via Proton Symport | Folate [extracellular] + H+ [extracellular] <=> Folate [cytoplasm] + H+ [cytoplasm] | several | - | - | -
Folate secretion | Folate [cytoplasm] => Folate [extracellular] | several | - | - | -
Transport of L-Histidine by Y+ Transporter | L-histidine [cytoplasm] <=> L-histidine [extracellular] | several | - | 712938.3.354_16.peg | -
L histidine transport in via proton symport | H+ [extracellular] + L-histidine [extracellular] => H+ [cytoplasm] + L-histidine [cytoplasm] | several | - | - | -
magnesium transport via ABC system | ATP [cytoplasm] + H2O [cytoplasm] + magnesium [extracellular] => ADP [cytoplasm] + H+ [cytoplasm] + magnesium [cytoplasm] + phosphate [cytoplasm] | several | 3.6.3.2 | - | -
magnesium transport in/out via permease (no H+) | magnesium [cytoplasm] <=> magnesium [extracellular] | several | - | LC40_RS09655 | -
D-ribose transport out via ABC system | ATP [cytoplasm] + H2O [cytoplasm] + D-ribose [cytoplasm] => ADP [cytoplasm] + H+ [cytoplasm] + phosphate [cytoplasm] + D-ribose [extracellular] | several | - | unknown genes and LC40_RS09895 | -
D-ribose transport via ABC system | ATP [cytoplasm] + H2O [cytoplasm] + D-ribose [extracellular] => ADP [cytoplasm] + H+ [cytoplasm] + phosphate [cytoplasm] + D-ribose [cytoplasm] | several | 3.6.3.17 | unknown gene and LC40_RS09895 and unknown genes | -

Subsystem: Transport, extracellular